KBase model GCF_000517425.1: Reactions with no subsystem (part 2 of 2)
Organism: Sodalis praecaptivus
236 reactions and 210 genes.

- NADPH + H+ + 8-methyl-3-oxo-decanoyl-ACP <-> NADP + 8-methyl-3-hydroxy-decanoyl-ACP in the cytosol. 8-methyl-3-oxo-decanoyl-ACP:NADP+ oxidoreductase (EC 1.1.1.0), encoded by SANT_RS07705 and SANT_RS10890 and SANT_RS15745 and SANT_RS05810 and SANT_RS12670 and SANT_RS21725 and SANT_RS08210 and SANT_RS22015 and SANT_RS16840 and SANT_RS10900 and SANT_RS22285 and SANT_RS12465 and SANT_RS19875 and SANT_RS05065 and SANT_RS04795 and SANT_RS04145.
- 8-methyl-3-hydroxy-decanoyl-ACP -> H2O + 8-methyl-trans-dec-2-enoyl-ACP in the cytosol. 8-methyl-3-hydroxy-decanoyl-ACP hydro-lyase (EC 4.2.1.0), no gene assigned.
- NADH + H+ + 8-methyl-trans-dec-2-enoyl-ACP -> NAD + 8-methyl-decanoyl-ACP in the cytosol. 8-methyl-trans-dec-2-enoyl-ACP:NAD+ oxidoreductase (A-specific) (EC 1.3.1.0), encoded by SANT_RS09530.
- Malonyl-acyl-carrierprotein- + 8-methyl-decanoyl-ACP -> CO2 + ACP + 10-methyl-3-oxo-dodecanoyl-ACP in the cytosol. 8-methyl-decanoyl-ACP:malonyl-[acyl-carrier-protein] C-acyltransferase (decarboxylating) (EC 2.3.1.0), encoded by SANT_RS12680 and SANT_RS12660 and SANT_RS00240.
- NADPH + H+ + 10-methyl-3-oxo-dodecanoyl-ACP <-> NADP + 10-methyl-3-hydroxy-dodecanoyl-ACP in the cytosol. 10-methyl-3-oxo-dodecanoyl-ACP:NADP+ oxidoreductase (EC 1.1.1.0), encoded by SANT_RS07705 and SANT_RS10890 and SANT_RS15745 and SANT_RS21725 and SANT_RS05810 and SANT_RS12670 and SANT_RS08210 and SANT_RS10900 and SANT_RS22015 and SANT_RS19875 and SANT_RS22285 and SANT_RS12465 and SANT_RS16840 and SANT_RS05065 and SANT_RS04795 and SANT_RS04145.
- 10-methyl-3-hydroxy-dodecanoyl-ACP -> H2O + 10-methyl-trans-dodec-2-enoyl-ACP in the cytosol. 10-methyl-3-hydroxy-dodecanoyl-ACP hydro-lyase (EC 4.2.1.0), no gene assigned.
- NADPH + H+ + 10-methyl-trans-dodec-2-enoyl-ACP -> NADP + 10-methyl-dodecanoyl-ACP in the cytosol. 10-methyl-trans-dodec-2-enoyl-ACP:NADP+ oxidoreductase (A-specific) (EC 1.3.1.0), encoded by SANT_RS22030 and SANT_RS05820.
- Malonyl-acyl-carrierprotein- + 10-methyl-dodecanoyl-ACP -> CO2 + ACP + 12-methyl-3-oxo-tetra-decanoyl-ACP in the cytosol. 10-methyl-dodecanoyl-ACP:malonyl-[acyl-carrier-protein] C-acyltransferase (decarboxylating) (EC 2.3.1.0), encoded by SANT_RS12680 and SANT_RS12660 and SANT_RS00240.
- NADPH + H+ + 12-methyl-3-oxo-tetra-decanoyl-ACP <-> NADP + 12-methyl-3-hydroxy-tetra-decanoyl-ACP in the cytosol. 12-methyl-3-oxo-tetra-decanoyl-ACP:NADP+ oxidoreductase (EC 1.1.1.0), encoded by SANT_RS07705 and SANT_RS10890 and SANT_RS15745 and SANT_RS05810 and SANT_RS21725 and SANT_RS12670 and SANT_RS08210 and SANT_RS10900 and SANT_RS22015 and SANT_RS19875 and SANT_RS22285 and SANT_RS12465 and SANT_RS16840 and SANT_RS05065 and SANT_RS04795 and SANT_RS04145.
- 12-methyl-3-hydroxy-tetra-decanoyl-ACP -> H2O + 12-methyl-trans-tetra-dec-2-enoyl-ACP in the cytosol. 12-methyl-3-hydroxy-tetra-decanoyl-ACP hydro-lyase (EC 4.2.1.0), no gene assigned.
- NADH + H+ + 12-methyl-trans-tetra-dec-2-enoyl-ACP -> NAD + 12-methyl-tetra-decanoyl-ACP in the cytosol. 12-methyl-trans-tetra-dec-2-enoyl-ACP:NAD+ oxidoreductase (A-specific) (EC 1.3.1.0), encoded by SANT_RS09530.
- Malonyl-acyl-carrierprotein- + 12-methyl-tetra-decanoyl-ACP -> CO2 + ACP + 14-methyl-3-oxo-hexa-decanoyl-ACP in the cytosol. 12-methyl-tetra-decanoyl-ACP:malonyl-[acyl-carrier-protein] C-acyltransferase (decarboxylating) (EC 2.3.1.0), encoded by SANT_RS12680 and SANT_RS12660 and SANT_RS00240.
- NADPH + H+ + 14-methyl-3-oxo-hexa-decanoyl-ACP <-> NADP + 14-methyl-3-hydroxy-hexa-decanoyl-ACP in the cytosol. 14-methyl-3-oxo-hexa-decanoyl-ACP:NADP+ oxidoreductase (EC 1.1.1.0), encoded by SANT_RS07705 and SANT_RS10890 and SANT_RS15745 and SANT_RS21725 and SANT_RS05810 and SANT_RS12670 and SANT_RS19875 and SANT_RS22285 and SANT_RS22015 and SANT_RS08210 and SANT_RS10900 and SANT_RS12465 and SANT_RS16840 and SANT_RS05065 and SANT_RS04795 and SANT_RS04145.
- 14-methyl-3-hydroxy-hexa-decanoyl-ACP -> H2O + 14-methyl-trans-hexa-dec-2-enoyl-ACP in the cytosol. 14-methyl-3-hydroxy-hexa-decanoyl-ACP hydro-lyase (EC 4.2.1.0), no gene assigned.
- NADPH + H+ + 14-methyl-trans-hexa-dec-2-enoyl-ACP -> NADP + 14-methyl-hexa-decanoyl-ACP in the cytosol. 14-methyl-trans-hexa-dec-2-enoyl-ACP:NADP+ oxidoreductase (A-specific) (EC 1.3.1.0), encoded by SANT_RS22030 and SANT_RS05820.
- NADH + H+ + 14-methyl-trans-hexa-dec-2-enoyl-ACP -> NAD + 14-methyl-hexa-decanoyl-ACP in the cytosol. 14-methyl-trans-hexa-dec-2-enoyl-ACP:NAD+ oxidoreductase (A-specific) (EC 1.3.1.0), encoded by SANT_RS09530.
- NADPH + H+ + 12-methyl-trans-tetra-dec-2-enoyl-ACP -> NADP + 12-methyl-tetra-decanoyl-ACP in the cytosol. 12-methyl-trans-tetra-dec-2-enoyl-ACP:NADP+ oxidoreductase (A-specific) (EC 1.3.1.0), encoded by SANT_RS22030 and SANT_RS05820.
- NADH + H+ + 10-methyl-trans-dodec-2-enoyl-ACP -> NAD + 10-methyl-dodecanoyl-ACP in the cytosol. 10-methyl-trans-dodec-2-enoyl-ACP:NAD+ oxidoreductase (A-specific) (EC 1.3.1.0), encoded by SANT_RS09530.
- NADPH + H+ + 8-methyl-trans-dec-2-enoyl-ACP -> NADP + 8-methyl-decanoyl-ACP in the cytosol. 8-methyl-trans-dec-2-enoyl-ACP:NADP+ oxidoreductase (A-specific) (EC 1.3.1.0), encoded by SANT_RS22030 and SANT_RS05820.
- NADPH + H+ + 6-methyl-trans-oct-2-enoyl-ACP -> NADP + 6-methyl-octanoyl-ACP in the cytosol. 6-methyl-trans-oct-2-enoyl-ACP:NADP+ oxidoreductase (A-specific) (EC 1.3.1.0), encoded by SANT_RS22030 and SANT_RS05820.
- NADH + H+ + 4-methyl-trans-hex-2-enoyl-ACP -> NAD + 4-methyl-hexanoyl-ACP in the cytosol. 4-methyl-trans-hex-2-enoyl-ACP:NAD+ oxidoreductase (A-specific) (EC 1.3.1.0), encoded by SANT_RS09530.
- 24 UDP-N-acetylglucosamine + Anteisoheptadecanoyllipoteichoic acid (n=24), linked, unsubstituted <-> 24 UDP + Anteisoheptadecanoyllipoteichoic acid (n=24), linked, N-acetyl-D-glucosamine in the cytosol. anteisoheptadecanoyl-lipoteichoic acid synthesis (n=24), linked, N-acetylglucosamine substituted (EC 2.7.8.-), encoded by SANT_RS01460.
- Citrate <-> Isocitrate in the cytosol. citrate hydroxymutase (EC 4.2.1.3), encoded by SANT_RS09450 and SANT_RS16965.
- -> DNA replication in the cytosol. DNA replication, encoded by SANT_RS18395 and SANT_RS18360 and SANT_RS04570 and SANT_RS00385 and SANT_RS15200 and SANT_RS06260 and SANT_RS18510 and SANT_RS06055 and SANT_RS06890 and SANT_RS00395 and SANT_RS01690 and SANT_RS19705 and SANT_RS20260 and SANT_RS00380 and SANT_RS12640 and SANT_RS14400 and SANT_RS09440.
- Isopentenyldiphosphate + all-trans-Heptaprenyl diphosphate -> PPi + H+ + Farnesylfarnesylgeraniol in the cytosol. rxn12008 (EC 2.5.1.-), encoded by SANT_RS17720.
- H2O + gly-asp-L <-> Glycine + L-Aspartate in the cytosol. aminopeptidase (EC 3.4.13.18), encoded by SANT_RS04490 or SANT_RS19520 or SANT_RS13310 or SANT_RS16085 or SANT_RS13680 or SANT_RS05640 or SANT_RS13680.
- H2O + Gly-Phe <-> Glycine + L-Phenylalanine in the cytosol. Gly-Phe aminopeptidase (EC 3.4.11.2), encoded by SANT_RS04490 or SANT_RS19520 or SANT_RS13310 or SANT_RS16085 or SANT_RS13680 or SANT_RS05640 or SANT_RS13680.
- H2O + L-alanylglycine <-> Glycine + L-Alanine in the cytosol. aminopeptidase (EC 3.4.13.18), encoded by SANT_RS04490 or SANT_RS19520 or SANT_RS13310 or SANT_RS16085 or SANT_RS13680 or SANT_RS05640 or SANT_RS13680.
- H2O + Gly-Tyr <-> Glycine + L-Tyrosine in the cytosol. Gly-Try aminopeptidase (EC 3.4.11.2), encoded by SANT_RS04490 or SANT_RS19520 or SANT_RS13310 or SANT_RS16085 or SANT_RS13680 or SANT_RS05640 or SANT_RS13680.
- H2O + Gly-Gln <-> Glycine + L-Glutamine in the cytosol. aminopeptidase (EC 3.4.13.18), encoded by SANT_RS04490 or SANT_RS19520 or SANT_RS13310 or SANT_RS16085 or SANT_RS13680 or SANT_RS05640 or SANT_RS13680.
- H2O + Gly-Cys <-> Glycine + L-Cysteine in the cytosol. Gly-Cys aminopeptidase (EC 3.4.11.2), encoded by SANT_RS04490 or SANT_RS19520 or SANT_RS13310 or SANT_RS16085 or SANT_RS13680 or SANT_RS05640 or SANT_RS13680.
- H2O + gly-glu-L <-> L-Glutamate + Glycine in the cytosol. methionyl aminopeptidase, encoded by SANT_RS04490 or SANT_RS19520 or SANT_RS13310 or SANT_RS16085 or SANT_RS13680 or SANT_RS05640 or SANT_RS13680.
- ATP + L-Glutamate + 10-Formyltetrahydrofolate -> ADP + Phosphate + H+ + 10-Formyl-THF-L-glutamate in the cytosol. 10-Formyltetrahydrofolate:L-glutamate ligase (ADP-forming) (EC 6.3.2.12, 6.3.2.17), encoded by SANT_RS06640.
- H2O + ala-L-glu-L <-> L-Glutamate + L-Alanine in the cytosol. methionyl aminopeptidase, encoded by SANT_RS04490 or SANT_RS19520 or SANT_RS13310 or SANT_RS16085 or SANT_RS13680 or SANT_RS05640 or SANT_RS13680.
- 2-Oxoglutarate + 4-Hydroxy-L-glutamate <-> L-Glutamate + 4-Hydroxy-2-oxoglutarate in the cytosol. 4-Hydroxy-L-glutamate:2-oxoglutarate aminotransferase (EC 2.6.1.23), encoded by SANT_RS07845 and SANT_RS21295 and SANT_RS13330 and SANT_RS08910 and SANT_RS15795 and SANT_RS01975.
- L-Glutamate + H+ + L-3-Cyanoalanine -> H2O + CO2 + gamma-Glutamyl-3-aminopropiononitrile in the cytosol. gamma-glutamyltranspeptidase family protein (EC 2.3.2.2), encoded by SANT_RS01210 and SANT_RS03490.
- H2O + ala-L-Thr-L <-> L-Alanine + L-Threonine in the cytosol. methionyl aminopeptidase, encoded by SANT_RS04490 or SANT_RS19520 or SANT_RS13310 or SANT_RS16085 or SANT_RS13680 or SANT_RS05640 or SANT_RS13680.
- H2O + Ala-Gln <-> L-Alanine + L-Glutamine in the cytosol. aminopeptidase (EC 3.4.13.18), encoded by SANT_RS04490 or SANT_RS19520 or SANT_RS13310 or SANT_RS16085 or SANT_RS13680 or SANT_RS05640 or SANT_RS13680.
- H2O + ala-L-asp-L <-> L-Alanine + L-Aspartate in the cytosol. aminopeptidase (EC 3.4.13.18), encoded by SANT_RS04490 or SANT_RS19520 or SANT_RS13310 or SANT_RS16085 or SANT_RS13680 or SANT_RS05640 or SANT_RS13680.
- H2O + Ala-His <-> L-Alanine + L-Histidine in the cytosol. aminopeptidase (EC 3.4.13.18), encoded by SANT_RS04490 or SANT_RS19520 or SANT_RS13310 or SANT_RS16085 or SANT_RS13680 or SANT_RS05640 or SANT_RS13680.
- H2O + H+ + met-L-ala-L <-> L-Alanine + L-Methionine in the cytosol. methionyl aminopeptidase, encoded by SANT_RS04490 or SANT_RS19520 or SANT_RS13310 or SANT_RS16085 or SANT_RS13680 or SANT_RS05640 or SANT_RS13680.
- H2O + Gly-Met <-> Glycine + L-Methionine in the cytosol. aminopeptidase (EC 3.4.13.18), encoded by SANT_RS04490 or SANT_RS19520 or SANT_RS13310 or SANT_RS16085 or SANT_RS13680 or SANT_RS05640 or SANT_RS13680.
- H2O + Gly-Leu <-> Glycine + L-Leucine in the cytosol. Gly-Leu aminopeptidase (EC 3.4.11.2), encoded by SANT_RS04490 or SANT_RS19520 or SANT_RS13310 or SANT_RS16085 or SANT_RS13680 or SANT_RS05640 or SANT_RS13680.
- H2O + gly-asn-L <-> Glycine + L-Asparagine in the cytosol. methionyl aminopeptidase, encoded by SANT_RS04490 or SANT_RS19520 or SANT_RS13310 or SANT_RS16085 or SANT_RS13680 or SANT_RS05640 or SANT_RS13680.
- S-Adenosyl-homocysteine + H+ + 5-Methyltetrahydropteroyltri-L-glutamate <-> S-Adenosyl-L-methionine + Tetrahydropteroyltri-L-glutamate in the cytosol. Methyltransferase (EC 2.1.1.-), encoded by SANT_RS01235.
- NADPH + H+ + 14-methyl-trans-pentadec-2-enoyl-ACP -> NADP + 14-methyl-pentadecanoyl-ACP in the cytosol. 14-methyl-trans-pentadec-2-enoyl-ACP:NADP+ oxidoreductase (A-specific) (EC 1.3.1.0), encoded by SANT_RS22030 and SANT_RS05820.
- NADPH + H+ + 10-methyl-trans-undec-2-enoyl-ACP -> NADP + 10-methyl-undecanoyl-ACP in the cytosol. 10-methyl-trans-undec-2-enoyl-ACP:NADP+ oxidoreductase (A-specific) (EC 1.3.1.0), encoded by SANT_RS22030 and SANT_RS05820.
- Malonyl-acyl-carrierprotein- + 10-methyl-undecanoyl-ACP -> CO2 + ACP + 12-methyl-3-oxo-tridecanoyl-ACP in the cytosol. 10-methyl-undecanoyl-ACP:malonyl-[acyl-carrier-protein] C-acyltransferase (decarboxylating) (EC 2.3.1.0), encoded by SANT_RS12680 and SANT_RS12660 and SANT_RS00240.
- NADPH + H+ + 12-methyl-3-oxo-tridecanoyl-ACP <-> NADP + 12-methyl-3-hydroxy-tridecanoyl-ACP in the cytosol. 12-methyl-3-oxo-tridecanoyl-ACP:NADP+ oxidoreductase (EC 1.1.1.0), encoded by SANT_RS07705 and SANT_RS10890 and SANT_RS15745 and SANT_RS21725 and SANT_RS12670 and SANT_RS05810 and SANT_RS08210 and SANT_RS10900 and SANT_RS22015 and SANT_RS22285 and SANT_RS19875 and SANT_RS12465 and SANT_RS16840 and SANT_RS05065 and SANT_RS04795 and SANT_RS04145.
- NAD + TTP <-> NADP + H+ + dTDP in the cytosol. NAD kinase (dTTP) (EC 2.7.1.23), encoded by SANT_RS05430.
- 24 UDP-N-acetylglucosamine + Palmitoyllipoteichoic acid (n=24), linked, unsubstituted <-> 24 UDP + Palmitoyllipoteichoic acid (n=24), linked, N-acetyl-D-glucosamine in the cytosol. palmitoyl-lipoteichoic acid synthesis (n=24), linked, N-acetylglucosamine substituted (EC 2.7.8.-), encoded by SANT_RS01460.
- H2O + gly-pro-L -> Glycine + L-Proline in the cytosol. methionyl aminopeptidase, encoded by SANT_RS04490 or SANT_RS19520 or SANT_RS13310 or SANT_RS16085 or SANT_RS13680 or SANT_RS05640 or SANT_RS13680.
- ATP + CoA + fa4 -> PPi + AMP + fa4coa in the cytosol. FACOAL150(anteiso) (EC 6.2.1.3), encoded by SANT_RS01070 and SANT_RS21170.
- NADPH + H+ + 8-methyl-trans-non-2-enoyl-ACP -> NADP + 8-methyl-nonanoyl-ACP in the cytosol. 8-methyl-trans-non-2-enoyl-ACP:NADP+ oxidoreductase (A-specific) (EC 1.3.1.0), encoded by SANT_RS22030 and SANT_RS05820.
- Malonyl-acyl-carrierprotein- + 8-methyl-nonanoyl-ACP -> CO2 + ACP + 10-methyl-3-oxo-undecanoyl-ACP in the cytosol. 8-methyl-nonanoyl-ACP:malonyl-[acyl-carrier-protein] C-acyltransferase (decarboxylating) (EC 2.3.1.0), encoded by SANT_RS12680 and SANT_RS12660 and SANT_RS00240.
- NADPH + H+ + 10-methyl-3-oxo-undecanoyl-ACP <-> NADP + 10-methyl-3-hydroxy-undecanoyl-ACP in the cytosol. 10-methyl-3-oxo-undecanoyl-ACP:NADP+ oxidoreductase (EC 1.1.1.0), encoded by SANT_RS07705 and SANT_RS10890 and SANT_RS15745 and SANT_RS21725 and SANT_RS05810 and SANT_RS12670 and SANT_RS08210 and SANT_RS10900 and SANT_RS16840 and SANT_RS22015 and SANT_RS19875 and SANT_RS12465 and SANT_RS22285 and SANT_RS05065 and SANT_RS04795 and SANT_RS04145.
- CO2 + Acetyl-CoA + H+ + Reducedferredoxin <-> CoA + Pyruvate + Oxidizedferredoxin in the cytosol. pyruvate ferredoxin oxidoreductase (EC 1.2.7.1), encoded by SANT_RS09665.
- TPP + ALCTT <-> Pyruvate + 2-Hydroxyethyl-ThPP in the cytosol. 2-Acetolactate pyruvate-lyase (carboxylating) (EC 2.2.1.6), encoded by SANT_RS01400 and SANT_RS17175 and SANT_RS17180 and SANT_RS01405.
- 2-Oxobutyrate + 2-Hydroxyethyl-ThPP <-> TPP + 2-Aceto-2-hydroxybutanoate in the cytosol. (S)-2-Aceto-2-hydroxybutanoate pyruvate-lyase (carboxylating) (EC 2.2.1.6), encoded by SANT_RS01400 and SANT_RS17175 and SANT_RS17180 and SANT_RS01405.
- NADPH + H+ + 6-methyl-trans-hept-2-enoyl-ACP -> NADP + 6-methyl-heptanoyl-ACP in the cytosol. 6-methyl-trans-hept-2-enoyl-ACP:NADP+ oxidoreductase (A-specific) (EC 1.3.1.0), encoded by SANT_RS22030 and SANT_RS05820.
- Malonyl-acyl-carrierprotein- + 6-methyl-heptanoyl-ACP -> CO2 + ACP + 8-methyl-3-oxo-nonanoyl-ACP in the cytosol. 6-methyl-heptanoyl-ACP:malonyl-[acyl-carrier-protein] C-acyltransferase (decarboxylating) (EC 2.3.1.0), encoded by SANT_RS12680 and SANT_RS12660 and SANT_RS00240.
- NADPH + H+ + 8-methyl-3-oxo-nonanoyl-ACP <-> NADP + 8-methyl-3-hydroxy-nonanoyl-ACP in the cytosol. 8-methyl-3-oxo-nonanoyl-ACP:NADP+ oxidoreductase (EC 1.1.1.0), encoded by SANT_RS07705 and SANT_RS10890 and SANT_RS15745 and SANT_RS05810 and SANT_RS21725 and SANT_RS12670 and SANT_RS08210 and SANT_RS10900 and SANT_RS22015 and SANT_RS19875 and SANT_RS22285 and SANT_RS12465 and SANT_RS16840 and SANT_RS05065 and SANT_RS04795 and SANT_RS04145.
- 24 UDP-N-acetylglucosamine + Anteisopentadecanoyllipoteichoic acid (n=24), linked, unsubstituted <-> 24 UDP + Anteisopentadecanoyllipoteichoic acid (n=24), linked, N-acetyl-D-glucosamine in the cytosol. anteisopentadecanoyl-lipoteichoic acid synthesis (n=24), linked, N-acetylglucosamine substituted (EC 2.7.8.-), encoded by SANT_RS01460.
- ATP + H2CO3 + AIR -> ADP + Phosphate + H+ + 5'-Phosphoribosyl-4-carboxy-5-aminoimidazole in the cytosol. NCAIR synthetase and NCAIR mutase, encoded by SANT_RS15090 and SANT_RS15095.
- O2 + FMNH2 + hexanesulfonate -> H2O + FMN + H+ + Sulfite + hexanal in the cytosol. FMN-dependent monooxygenase (hexanesulfonate), encoded by SANT_RS19695 and SANT_RS07970.
- NADH + H+ + 14-methyl-trans-pentadec-2-enoyl-ACP -> NAD + 14-methyl-pentadecanoyl-ACP in the cytosol. 14-methyl-trans-pentadec-2-enoyl-ACP:NAD+ oxidoreductase (A-specific) (EC 1.3.1.0), encoded by SANT_RS09530.
- H2O + AIR <-> 0.5 O2 + Phosphate + H+ + Glycolaldehyde + Toxopyrimidine in the cytosol. 4-amino-5-hydroxymethyl-2-methylpyrimidine synthetase, encoded by SANT_RS20000.
- Acetyl-CoA + Carboxybiotin-carboxyl-carrier protein -> Malonyl-CoA + Holo-[carboxylase] in the cytosol. Acetyl-CoA:carbon-dioxide ligase (ADP-forming) (EC 6.4.1.2), encoded by SANT_RS04575 and SANT_RS06635.
- NADH + H+ + 10-methyl-trans-undec-2-enoyl-ACP -> NAD + 10-methyl-undecanoyl-ACP in the cytosol. 10-methyl-trans-undec-2-enoyl-ACP:NAD+ oxidoreductase (A-specific) (EC 1.3.1.0), encoded by SANT_RS09530.
- NADH + H+ + 6-methyl-trans-hept-2-enoyl-ACP -> NAD + 6-methyl-heptanoyl-ACP in the cytosol. 6-methyl-trans-hept-2-enoyl-ACP:NAD+ oxidoreductase (A-specific) (EC 1.3.1.0), encoded by SANT_RS09530.
- H+ + dATP + GMP <-> GDP + dADP in the cytosol. guanylate kinase (GMP:dATP), encoded by SANT_RS20750 and SANT_RS21080.
- -> RNA transcription in the cytosol. RNA transcription, encoded by SANT_RS06595 and SANT_RS18475 and SANT_RS20030 and SANT_RS18515 and SANT_RS16400 and SANT_RS17635 and SANT_RS05500 and SANT_RS02275 and SANT_RS20035 and SANT_RS00375.
- H2O + NAD + Aminoacetaldehyde -> NADH + Glycine + 2 H+ in the cytosol. aldehyde dehydrogenase (aminoacetaldehyde, NAD), encoded by SANT_RS19310 and SANT_RS00525 and SANT_RS22735 and SANT_RS03455 and SANT_RS08090.
- H2O + Ala-Leu -> L-Alanine + L-Leucine in the cytosol. aminopeptidase (EC 3.4.13.18), encoded by SANT_RS04490 or SANT_RS19520 or SANT_RS13310 or SANT_RS16085 or SANT_RS13680 or SANT_RS05640 or SANT_RS13680.
- ATP + CoA + fa12 -> PPi + AMP + fa12coa in the cytosol. FACOAL170(anteiso) (EC 6.2.1.3), encoded by SANT_RS01070 and SANT_RS21170.
- O2 + 2-Octaprenyl-6-methoxyphenol -> H2O + 2-Octaprenyl-6-methoxy-1,4-benzoquinone in the cytosol. 2-octaprenyl-6-methoxyphenol hydroxylase, encoded by SANT_RS03905.
- -> Protein biosynthesis in the cytosol. Protein biosynthesis, encoded by SANT_RS17615 and SANT_RS03980 and SANT_RS02260 and SANT_RS15230 and SANT_RS02250 and SANT_RS13465 and SANT_RS02235 and SANT_RS04590 and SANT_RS23655 and SANT_RS20050 and SANT_RS10530 and SANT_RS02265 and SANT_RS23155 and SANT_RS00475 and SANT_RS17825 and SANT_RS14390 and SANT_RS10545 and SANT_RS15235 and SANT_RS18795 and SANT_RS02240 and SANT_RS04140 and SANT_RS02160 and SANT_RS02185 and SANT_RS02225 and SANT_RS02205 and SANT_RS10555 and SANT_RS12690 and SANT_RS17340 and SANT_RS02330 and SANT_RS06345 and SANT_RS02180 and SANT_RS02215 and SANT_RS02190 and SANT_RS02155 and SANT_RS02115 and SANT_RS00480 and SANT_RS20530 and SANT_RS16470 and SANT_RS17830 and SANT_RS17715 and SANT_RS18505 and SANT_RS19530 and SANT_RS02230 and SANT_RS13320 and SANT_RS02195 and SANT_RS08515 and SANT_RS20045 and SANT_RS01965 and SANT_RS07280 and SANT_RS02220 and SANT_RS02270 and SANT_RS10310 and SANT_RS02280 and SANT_RS08465 and SANT_RS10540 and SANT_RS02210 and SANT_RS15070 and SANT_RS05680 and SANT_RS10535 and SANT_RS02165 and SANT_RS02200 and SANT_RS02245 and SANT_RS02110 and SANT_RS20525 and SANT_RS16410 and SANT_RS04610 and SANT_RS23175 and SANT_RS17840 and SANT_RS02175 and SANT_RS17350 and SANT_RS17710 and SANT_RS18800 and SANT_RS20040 and SANT_RS16395 and SANT_RS02170 and SANT_RS23170 and SANT_RS04495.
- Acetyl-CoA + dTDP-4-amino-4,6-dideoxy-D-glucose -> CoA + H+ + dTDP-4-acetamido-4,6-dideoxy-D-galactose in the cytosol. dTDP-4-amino-4,6-dideoxy-D-glucose acetyltransferase, encoded by SANT_RS01490.
- NADPH + H+ + trans-Octodec-2-enoyl-ACP -> NADP + Octodecanoyl-ACP in the cytosol. Octodecanoyl-ACP:NADP+ oxidoreductase (A-specific) (EC 1.3.1.0), encoded by SANT_RS22030 and SANT_RS05820.
- NADPH + H+ + 4-methyl-trans-pent-2-enoyl-ACP -> NADP + 4-methyl-pentanoyl-ACP in the cytosol. 4-methyl-trans-pent-2-enoyl-ACP:NADP+ oxidoreductase (A-specific) (EC 1.3.1.0), encoded by SANT_RS22030 and SANT_RS05820.
- Malonyl-acyl-carrierprotein- + 4-methyl-pentanoyl-ACP -> CO2 + ACP + 6-methyl-3-oxo-heptanoyl-ACP in the cytosol. 4-methyl-pentanoyl-ACP:malonyl-[acyl-carrier-protein] C-acyltransferase (decarboxylating) (EC 2.3.1.0), encoded by SANT_RS12680 and SANT_RS12660 and SANT_RS00240.
- NADPH + H+ + 6-methyl-3-oxo-heptanoyl-ACP <-> NADP + 6-methyl-3-hydroxy-heptanoyl-ACP in the cytosol. 6-methyl-3-oxo-heptanoyl-ACP:NADP+ oxidoreductase (EC 1.1.1.0), encoded by SANT_RS07705 and SANT_RS10890 and SANT_RS15745 and SANT_RS21725 and SANT_RS12670 and SANT_RS05810 and SANT_RS08210 and SANT_RS22015 and SANT_RS10900 and SANT_RS22285 and SANT_RS19875 and SANT_RS12465 and SANT_RS16840 and SANT_RS05065 and SANT_RS04795 and SANT_RS04145.
- NADPH + H+ + 12-methyl-trans-tridec-2-enoyl-ACP -> NADP + 12-methyl-tridecanoyl-ACP in the cytosol. 12-methyl-trans-tridec-2-enoyl-ACP:NADP+ oxidoreductase (A-specific) (EC 1.3.1.0), encoded by SANT_RS22030 and SANT_RS05820.
- Malonyl-acyl-carrierprotein- + 12-methyl-tridecanoyl-ACP -> CO2 + ACP + 14-methyl-3-oxo-pentadecanoyl-ACP in the cytosol. 12-methyl-tridecanoyl-ACP:malonyl-[acyl-carrier-protein] C-acyltransferase (decarboxylating) (EC 2.3.1.0), encoded by SANT_RS12680 and SANT_RS12660 and SANT_RS00240.
- NADPH + H+ + 14-methyl-3-oxo-pentadecanoyl-ACP <-> NADP + 14-methyl-3-hydroxy-pentadecanoyl-ACP in the cytosol. 14-methyl-3-oxo-pentadecanoyl-ACP:NADP+ oxidoreductase (EC 1.1.1.0), encoded by SANT_RS07705 and SANT_RS10890 and SANT_RS15745 and SANT_RS05810 and SANT_RS12670 and SANT_RS21725 and SANT_RS19875 and SANT_RS22285 and SANT_RS16840 and SANT_RS22015 and SANT_RS08210 and SANT_RS12465 and SANT_RS10900 and SANT_RS05065 and SANT_RS04795 and SANT_RS04145.
- H2O + Adenosine 3-5-bisphosphate -> Phosphate + AMP in the cytosol. Adenosine 3',5'-bisphosphate 3'-phosphohydrolase (EC 3.1.3.7), encoded by SANT_RS17810.
- O2 + FMNH2 + butanesulfonate -> H2O + FMN + H+ + Sulfite + Butanal in the cytosol. FMNH2-dependent monooxygenase (butanesulfonate) (EC 1.14.14.5), encoded by SANT_RS19695 and SANT_RS07970.
- ALCTT <-> 2-Oxo-3-hydroxyisovalerate in the cytosol. 2-Acetolactate methylmutase (EC 5.4.99.3), encoded by SANT_RS01430.
- hexadecanoyl-acp + Malonyl-acyl-carrierprotein- -> CO2 + ACP + 3-Oxooctodecanoyl-ACP in the cytosol. 3-Oxooctodecanoyl-ACP:malonyl-[acyl-carrier-protein] C-acyltransferase (decarboxylating) (EC 2.3.1.0), encoded by SANT_RS12680 and SANT_RS12660 and SANT_RS00240.
- NADPH + H+ + 3-Oxooctodecanoyl-ACP <-> NADP + 3-Hydroxyoctodecanoyl-ACP in the cytosol. 3-Hydroxyoctodecanoyl-ACP:NADP+ oxidoreductase (EC 1.1.1.0), encoded by SANT_RS07705 and SANT_RS10890 and SANT_RS15745 and SANT_RS05810 and SANT_RS12670 and SANT_RS21725 and SANT_RS19875 and SANT_RS22285 and SANT_RS08210 and SANT_RS10900 and SANT_RS22015 and SANT_RS12465 and SANT_RS16840 and SANT_RS05065 and SANT_RS04795 and SANT_RS04145.
- 24 UDP-N-acetylglucosamine + Isopentadecanoyllipoteichoic acid (n=24), linked, unsubstituted <-> 24 UDP + Isopentadecanoyllipoteichoic acid (n=24), linked, N-acetyl-D-glucosamine in the cytosol. isopentadecanoyl-lipoteichoic acid synthesis (n=24), linked, N-acetylglucosamine substituted (EC 2.7.8.-), encoded by SANT_RS01460.
- H2O + 5-Hydroxyisourate -> CO2 + H+ + (R)-Allantoin in the cytosol. rxn04132, no gene assigned.
- D-mannose-6-phosphate <-> D-fructose-6-phosphate in the cytosol. D-mannose-6-phosphate aldose-ketose-isomerase (EC 5.3.1.8), encoded by (SANT_RS15975 and SANT_RS10175 and SANT_RS19395 and SANT_RS07405) or SANT_RS15970.
- ATP + D-Fructose <-> ADP + H+ + D-fructose-6-phosphate in the cytosol. ATP:D-fructose 6-phosphotransferase (EC 2.7.1.1, 2.7.1.4), encoded by SANT_RS11770.
- D-glucose-6-phosphate <-> D-fructose-6-phosphate in the cytosol. D-glucose-6-phosphate aldose-ketose-isomerase (EC 5.3.1.9), encoded by SANT_RS19830.
- 24 UDP-N-acetylglucosamine + Isoheptadecanoyllipoteichoic acid (n=24), linked, unsubstituted <-> 24 UDP + Isoheptadecanoyllipoteichoic acid (n=24), linked, N-acetyl-D-glucosamine in the cytosol. isoheptadecanoyl-lipoteichoic acid synthesis (n=24), linked, N-acetylglucosamine substituted (EC 2.7.8.-), encoded by SANT_RS01460.
- ATP + CoA + fa1 -> PPi + AMP + fa1coa in the cytosol. FACOAL140(ISO) (EC 6.2.1.3), encoded by SANT_RS01070 and SANT_RS21170.
- H2O + alpha-Methyl-D-glucoside <-> D-Glucose + Methanol in the cytosol. beta-glucosidase (methyl-alpha-D-glucoside) (EC 3.2.1.21), encoded by SANT_RS11920.
- D-Glucose <-> D-Fructose in the cytosol. D-glucose aldose-ketose-isomerase (EC 5.3.1.5), encoded by SANT_RS19180.
- H2O + beta-Methylglucoside <-> D-Glucose + Methanol in the cytosol. beta-glucosidase (EC 3.2.1.21), encoded by SANT_RS11920.
- NADH + H+ + 4-methyl-trans-pent-2-enoyl-ACP -> NAD + 4-methyl-pentanoyl-ACP in the cytosol. 4-methyl-trans-pent-2-enoyl-ACP:NAD+ oxidoreductase (A-specific) (EC 1.3.1.0), encoded by SANT_RS09530.
- NADH + H+ + 12-methyl-trans-tridec-2-enoyl-ACP -> NAD + 12-methyl-tridecanoyl-ACP in the cytosol. 12-methyl-trans-tridec-2-enoyl-ACP:NAD+ oxidoreductase (A-specific) (EC 1.3.1.0), encoded by SANT_RS09530.
- H2O + Glycerone-phosphate -> Phosphate + Glycerone in the cytosol. Glycerone phosphate phosphohydrolase (alkaline optimum) (EC 3.1.3.1, 3.1.3.2), encoded by SANT_RS02895.
- H+ + Glycerol-3-phosphate + Palmitoyl-CoA -> CoA + 1-hexadecanoyl-sn-glycerol 3-phosphate in the cytosol. glycerol-3-phosphate: acyl-coa acyltransferase (16:0) (EC 2.3.1.15), encoded by SANT_RS19795 or (SANT_RS18490 and SANT_RS12685).
- Palmitoyl-CoA + 1-hexadecanoyl-sn-glycerol 3-phosphate -> CoA + 1,2-dihexadecanoyl-sn-glycerol 3-phosphate in the cytosol. palmitoyl-1-acylglycerol-3-phosphate O-acyltransferase (EC 2.3.1.51), encoded by SANT_RS18355.
- ATP + CoA + fa11 -> PPi + AMP + fa11coa in the cytosol. FACOAL170(ISO) (EC 6.2.1.3), encoded by SANT_RS01070 and SANT_RS21170.
- 24 UDP-N-acetylglucosamine + Stearoyllipoteichoic acid (n=24), linked, unsubstituted <-> 24 UDP + Stearoyllipoteichoic acid (n=24), linked, N-acetyl-D-glucosamine in the cytosol. stearoyl-lipoteichoic acid synthesis (n=24), linked, N-acetylglucosamine substituted (EC 2.7.8.-), encoded by SANT_RS01460.
- ATP + CoA + fa3 -> PPi + AMP + fa3coa in the cytosol. FACOAL150(ISO) (EC 6.2.1.3), encoded by SANT_RS01070 and SANT_RS21170.
- NAD + Dihydrolipoamide <-> NADH + H+ + Lipoamide in the cytosol. Dihydrolipoamide:NAD+ oxidoreductase (EC 1.8.1.4), encoded by SANT_RS16980 or SANT_RS16980.
- 24 UDP-N-acetylglucosamine + Isohexadecanoyllipoteichoic acid (n=24), linked, unsubstituted <-> 24 UDP + Isohexadecanoyllipoteichoic acid (n=24), linked, N-acetyl-D-glucosamine in the cytosol. isohexadecanoyl-lipoteichoic acid synthesis (n=24), linked, N-acetylglucosamine substituted (EC 2.7.8.-), encoded by SANT_RS01460.
- NADH + H+ + 8-methyl-trans-non-2-enoyl-ACP -> NAD + 8-methyl-nonanoyl-ACP in the cytosol. 8-methyl-trans-non-2-enoyl-ACP:NAD+ oxidoreductase (A-specific) (EC 1.3.1.0), encoded by SANT_RS09530.
- Phosphate + Glycogen <-> Glucose-1-phosphate + glycogen(n-1) in the cytosol. 1,4-alpha-glucan-branching enzyme, encoded by SANT_RS01810 or SANT_RS01785.
- H2O + 5-Hydroxyisourate -> CO2 + H+ + Allantoin in the cytosol. rxn04133, no gene assigned.
- H2O + Acetamide -> NH3 + Acetate in the cytosol. Acetamide amidohydrolase (EC 3.5.1.4), encoded by SANT_RS20695 and SANT_RS16120.
- 24 UDP-N-acetylglucosamine + Myristoyllipoteichoic acid (n=24), linked, unsubstituted <-> 24 UDP + Myristoyllipoteichoic acid (n=24), linked, N-acetyl-D-glucosamine in the cytosol. myristoyl-lipoteichoic acid synthesis (n=24), linked, N-acetylglucosamine substituted (EC 2.7.8.-), encoded by SANT_RS01460.
- NADP + Protein dithiol <-> NADPH + H+ + Protein disulfide in the cytosol. protein-dithiol:NADP+ oxidoreductase (EC 1.8.1.8), encoded by SANT_RS18135.
- H2O + Cystathionine -> NH3 + Pyruvate + Homocysteine in the cytosol. Cystathionine L-homocysteine-lyase (deaminating) (EC 4.4.1.8), encoded by SANT_RS18335.
- NADH + H+ + trans-Octodec-2-enoyl-ACP -> NAD + Octodecanoyl-ACP in the cytosol. trans-Octodec-2-enoyl-ACP:NAD+ oxidoreductase (A-specific) (EC 1.3.1.0), encoded by SANT_RS09530.
- 24 UDP-N-acetylglucosamine + Isotetradecanoyllipoteichoic acid (n=24), linked, unsubstituted <-> 24 UDP + Isotetradecanoyllipoteichoic acid (n=24), linked, N-acetyl-D-glucosamine in the cytosol. isotetradecanoyl-lipoteichoic acid synthesis (n=24), linked, N-acetylglucosamine substituted (EC 2.7.8.-), encoded by SANT_RS01460.
- H2O + trdox + Peptide-L-methionine <-> trdrd + Peptide-L-methionine (R)-S-oxide in the cytosol. peptide-methionine:thioredoxin-disulfide S-oxidoreductase (EC 1.8.4.12), encoded by SANT_RS11120 and SANT_RS09185.
- H2O2 + trdrd -> 2 H2O + trdox in the cytosol. hydrogen peroxide reductase (thioredoxin) (EC 1.11.1.-), encoded by SANT_RS01450.